ASN transport in Acinetobacter baumannii strain 470.773
Subsystem of iCN718 strain model 470.773, a genome-scale metabolic model of Acinetobacter baumannii strain 470.773. It holds 3 reactions.

reaction | equation | compartment | EC | gene rule | PMID
ASNt2r: L asparagine reversible transport via proton symport | L-Asparagine [extracellular space] + H+ [extracellular space] => L-Asparagine [cytosol] + H+ [cytosol] | several | - | - | -
ASNabc: L-asparagine transport via ABC system | L-Asparagine [extracellular space] + ATP C10H12N5O13P3 [cytosol] + H2O [cytosol] => ADP C10H12N5O10P2 [cytosol] + L-Asparagine [cytosol] + H+ [cytosol] + Phosphate [cytosol] | several | - | - | -
ASNt4: L-asparagine transport in via sodium symport | L-Asparagine [extracellular space] + Sodium [extracellular space] => L-Asparagine [cytosol] + Sodium [cytosol] | several | - | - | -